AGORA2 Streptococcus mitis SK321: Galactose metabolism
Organism: Streptococcus mitis SK321
13 reactions and 23 genes.

reaction | equation | compartment | EC | gene rule | PMID
6PGALSZ: 6-phospho-beta-galactosidase | H2O + Lactose 6-phosphate <=> 6-Phospho-D-galactose + D-glucose | cytosol | 3.2.1.85 | - | -
6PGALSZ2i: 6-phospho-beta-galactosidase | H2O + Lactose 6-phosphate <=> 6-Phospho-D-galactose + beta D-glucose | cytosol | 3.2.1.85 | WP_000167461.1 or SMSK321_RS05820 | -
GAL6PI: galactose-6-phosphate isomerase | 6-Phospho-D-galactose <=> D-Tagatose 6-phosphate | cytosol | 5.3.1.26 | SMSK321_RS05855 or SMSK321_RS05850 | -
KLGH: 3-Ketolactose galactohydrolase | 3-Ketolactose + H2O <=> 3-Keto-beta-D-galactose + beta D-glucose | cytosol | - | SMSK321_RS10345 or SMSK321_RS10815 or WP_000196627.1 or WP_001250572.1 | -
DDPGALA: 2-dehydro-3-deoxy-6-phosphogalactonate aldolase | 2-Dehydro-3-deoxy-D-galactonate 6-phosphate <=> Glyceraldehyde 3-phosphate + Pyruvate | cytosol | 4.1.2.21 | SMSK321_RS08985 | -
TGBPA: Tagatose-bisphosphate aldolase | D-Tagatose 1,6-biphosphate <=> Dihydroxyacetone phosphate + Glyceraldehyde 3-phosphate | cytosol | 4.1.2.40 | SMSK321_RS05840 | -
LACZ: b-galactosidase | H2O + Lactose => D-Galactose + D-glucose | cytosol | 3.2.1.23 | (WP_001250572.1 or WP_000196627.1 or SMSK321_RS10345 or SMSK321_RS10815) or (WP_001250572.1 or WP_000196627.1 or SMSK321_RS10815 or SMSK321_RS10345) | -
GALK: Galactokinase | ATP + D-Galactose => ADP + D-galactopyranose 1-phosphate + H+ | cytosol | 2.7.1.6 | WP_000191964.1 or SMSK321_RS08305 | -
GALT: Galactose-1-Phosphate Uridylyltransferase | D-galactopyranose 1-phosphate + H+ + UTP <=> Diphosphate + UDP-D-galactose(2-) | cytosol | 2.7.7.10, 2.7.7.64 | SMSK321_RS08225 or WP_000176977.1 or WP_000848808.1 or SMSK321_RS08300 | -
UDPG4E: UDPglucose 4-Epimerase | UDPglucose <=> UDP-D-galactose(2-) | cytosol | 5.1.3.2 | WP_000996559.1 or WP_001156555.1 or SMSK321_RS08220 or SMSK321_RS07495 | -
UGLT: UDPglucose-Hexose-1-Phosphate Uridylyltransferase | D-galactopyranose 1-phosphate + UDPglucose <=> D-Glucose 1-phosphate + UDP-D-galactose(2-) | cytosol | 2.7.7.12 | - | -
GALU: UTP-Glucose-1-Phosphate Uridylyltransferase | D-Glucose 1-phosphate + H+ + UTP <=> Diphosphate + UDPglucose | cytosol | 2.7.7.9 | SMSK321_RS09375 or WP_000202222.1 | -
LHAH: 1,4-Lactone hydroxyacylhydrolase | 1,4-Lactone + H2O <=> 4-Hydroxyacid + H+ | cytosol | - | WP_000163938.1 | -

Genes: WP_000167461.1, SMSK321_RS05820, SMSK321_RS08985, SMSK321_RS05855, SMSK321_RS05850, WP_000191964.1, SMSK321_RS08305, SMSK321_RS08225, WP_000176977.1, WP_000848808.1, SMSK321_RS08300, SMSK321_RS09375, WP_000202222.1, SMSK321_RS10345, SMSK321_RS10815, WP_000196627.1, WP_001250572.1, WP_000163938.1, SMSK321_RS05840, WP_000996559.1, WP_001156555.1, SMSK321_RS08220, SMSK321_RS07495